One subsystem of Prevotella ruminicola (ewi-byte/CowmunityModel), a genome-scale metabolic model of an organism or community that the file does not name: 8 reactions and 8 genes.
The model file names no subsystems; reactions are grouped by the subsystem or pathway that their identifiers have in BiGG, VMH, KEGG or MetaCyc, so a group may be only a fragment of its pathway.

reaction | equation | compartment | EC | gene rule | PMID
ATP:thiamine diphosphotransferase | ATP + Thiamin -> AMP + TPP + H+ | cytosol_0 | 2.7.6.2 | - | -
ATP:thiamin-phosphate phosphotransferase | ATP + H+ + Thiamine phosphate <-> ADP + TPP | cytosol_0 | 2.7.4.16 | fig|81582.3.peg.2397 | -
Thiamin hydrolase | H2O + Thiamin -> H+ + Toxopyrimidine + 4-Methyl-5--2-hydroxyethyl-thiazole | cytosol_0 | 3.5.99.2 | fig|81582.3.peg.1332 or fig|81582.3.peg.461 | -
ATP:4-amino-5-hydroxymethyl-2-methylpyrimidine 5-phosphotransferase | ATP + Toxopyrimidine <-> ADP + H+ + 4-Amino-5-phosphomethyl-2-methylpyrimidine | cytosol_0 | 2.7.1.49 | fig|81582.3.peg.42 or fig|81582.3.peg.1075 | -
ATP:4-amino-2-methyl-5-phosphomethylpyrimidine phosphotransferase | ATP + H+ + 4-Amino-5-phosphomethyl-2-methylpyrimidine <-> ADP + 4-Amino-2-methyl-5-diphosphomethylpyrimidine | cytosol_0 | 2.7.4.7 | fig|81582.3.peg.1075 or fig|81582.3.peg.42 | -
2 methyl 4 amino 5 hydroxymethylpyrimidine diphosphate 4 methyl 5 2 phosphoethyl thiazole 2 methyl 4 aminopyridine 5 methenyltransferase | 4-Methyl-5--2-phosphoethyl-thiazole + 4-Amino-2-methyl-5-diphosphomethylpyrimidine <-> PPi + Thiamine phosphate | cytosol_0 | 2.5.1.3 | fig|81582.3.peg.1636 or fig|81582.3.peg.1081 | -
ATP:4-methyl-5-(2-hydroxyethyl)-thiazole 2-phosphotransferase | ATP + 4-Methyl-5--2-hydroxyethyl-thiazole -> ADP + H+ + 4-Methyl-5--2-phosphoethyl-thiazole | cytosol_0 | 2.7.1.50 | - | -
1-Deoxy-D-xylulose-5-phosphate pyruvate-lyase (carboxylating) | Pyruvate + H+ + Glyceraldehyde3-phosphate -> CO2 + 1-deoxy-D-xylulose5-phosphate | cytosol_0 | 2.2.1.7 | fig|81582.3.peg.1054 | -

Subsystem: Thiamine metabolism